Pathway: Naphthalene degradation - Chloroflexus aurantiacus Y-400-fl
KEGG pathway chl00626
Organism: Chloroflexus aurantiacus Y-400-fl (Prokaryotes > Bacteria > Chloroflexota > Chloroflexus)
Projected from a reference pathway through KEGG orthologs, so not all of it need apply to this organism.
Class: Metabolism > Xenobiotics biodegradation and metabolism

## Reactions
1-Hydroxymethylnaphthalene => 1-Naphthaldehyde. 1-Hydroxymethylnaphthalene + NAD+ <=> 1-Naphthaldehyde + NADH + H+ (R06917, EC 1.1.1.1). Catalysed by alcohol dehydrogenase: Chy400_1218; alcohol dehydrogenase, propanol-preferring: Chy400_1218, Chy400_2455, Chy400_3043.
(2-Naphthyl)methanol => 2-Naphthaldehyde. (2-Naphthyl)methanol + NAD+ <=> 2-Naphthaldehyde + NADH + H+ (R06927, EC 1.1.1.1). Catalysed by alcohol dehydrogenase: Chy400_1218; alcohol dehydrogenase, propanol-preferring: Chy400_1218, Chy400_2455, Chy400_3043.
